AGORA2 Streptococcus mutans SM6: Vitamin B2 metabolism
Organism: Streptococcus mutans SM6
6 reactions and 13 genes.

1. Ferroxidase, EC 1.16.3.1
   4 Fe2+ + 4 proton + O2 -> 4 Fe3+ + 2 Water  (cytosol)
   Genes: SMU82_RS07185

2. GTP diphosphokinase, EC 2.7.6.5
   ATP + GTP -> AMP + Guanosine 3-diphosphate 5-triphosphate + proton  (cytosol)
   Genes: SMU82_RS05070 or (yjbM or WP_002262356.1 or WP_002265054.1 or SMU82_RS04445 or SMU82_RS00305)

3. 5-Nucleotidase (dTMP), EC 3.1.3.35, 3.1.3.5, 3.1.3.89
   Water + NMN -> hydrogenphosphate + N-Ribosylnicotinamide  (cytosol)
   Genes: SMU82_RS02005

4. Riboflavin Kinase, EC 2.7.1.26
   ATP + Riboflavin -> ADP + FMN + proton  (cytosol)
   Genes: 857119.3.232_17_19.peg

5. FMN Adenylyltransferase, EC 2.7.7.2
   ATP + FMN + proton -> Flavin adenine dinucleotide oxidized + Diphosphate  (cytosol)
   Genes: 857119.3.232_17_19.peg

6. FMN reductase, EC 1.5.1.29
   FMN + proton + Nicotinamide adenine dinucleotide - reduced -> Reduced FMN + Nicotinamide adenine dinucleotide  (cytosol)
   Genes: WP_002276994.1 or WP_002269739.1 or I6L88_RS09460 or I6L88_RS03975